SRR9220408.asm1 (Gibbons-Lab/2021_microbiome_course_data): Methylglyoxal Metabolism
Organism: an organism or community that the file does not name
4 reactions and 11 genes.
The model file names no subsystems; reactions are grouped by the subsystem or pathway that their identifiers have in BiGG, VMH, KEGG or MetaCyc, so a group may be only a fragment of its pathway.

1. Methylglyoxal synthase (MGSA), EC 4.2.3.3
   Dihydroxyacetone phosphate → Methylglyoxal + Phosphate  (cytosol)
   Genes: k141_37_18 or k141_52_92 (can also be spontaneous)
   Rhea 17937, 17938; KEGG R01016; MetaNetX MNXR101551

2. Aldose reductase (methylglyoxal) (ALR2), EC 1.1.1.-
   H+ + Methylglyoxal + NADPH → Acetol cytosol + NADP+  (cytosol)
   Genes: k141_1_104 or k141_26_136 or k141_26_170 or k141_61_18 or k141_66_45 or k141_69_2 or k141_6_1
   Rhea 27986, 27987; KEGG R02528; MetaNetX MNXR95788

3. D-Lactaldehyde:NAD+ 1-oxidoreductase (LALDO2x), EC 1.1.1.78, 1.1.1.79
   H+ + Methylglyoxal + NADH → D-Lactaldehyde + NAD+  (cytosol)
   Genes: k141_1_104 or k141_50_15 or k141_66_45
   Rhea 24528, 24529; KEGG R02527; MetaNetX MNXR101008

4. Lacaldehyde reductase (R-propane-1,2-diol forming) (LCARR), EC 1.1.1.77
   H+ + D-Lactaldehyde + NADH ⇌ (R)-Propane-1,2-diol + NAD+  (cytosol)
   Genes: k141_1_104 or k141_52_131
   Rhea 23872, 23873; KEGG R03080; MetaNetX MNXR95713